BiGGr 562_52661: Cysteine Metabolism
Organism: Escherichia coli (genome 562.52661)
14 reactions and 27 genes.
The model file names no subsystems; reactions are grouped by the subsystem or pathway that their identifiers have in BiGG, VMH, KEGG or MetaCyc, so a group may be only a fragment of its pathway.

1. Sulfate adenyltransferase (SADT2), EC 2.7.7.4
   ATP(4-) + GTP(4-) + water + sulfate -> 5'-adenylyl sulfate(2-) + GDP(3-) + hydrogenphosphate + diphosphate(3-)  (cytosol)
   Genes: MCKCALFO_04734 and MCKCALFO_04735

2. adenylyl-sulfate kinase (ADSK), EC 2.7.1.25
   5'-adenylyl sulfate(2-) + ATP(4-) -> ADP(3-) + hydron + 3'-phosphonato-5'-adenylyl sulfate(4-)  (cytosol)
   Genes: MCKCALFO_04736

3. sulfite reductase (NADPH2) (SULR), EC 1.8.1.2
   5 hydron + 3 NADPH(4-) + sulfite -> 3 water + hydrogen sulfide + 3 NADP(3-)  (cytosol)
   Genes: MCKCALFO_04728 and MCKCALFO_04729

4. cysteine synthase (CYSS_2), EC 2.5.1.47, 2.5.1.65
   O-acetyl-L-serine + hydrogen sulfide -> acetate + L-cysteine zwitterion + hydron  (cytosol)
   Genes: MCKCALFO_00148 or MCKCALFO_00154

5. Cysteine Desulfhydrase (CYSDS), EC 4.4.1.1, 4.4.1.28, 4.4.1.8
   L-cysteine zwitterion + water -> hydrogen sulfide + ammonium + pyruvate  (cytosol)
   Genes: MCKCALFO_04358 or MCKCALFO_03645

6. cysteine transaminase irreversible (CYSTA), EC 2.6.1.1, 2.6.1.3
   2-oxoglutarate(2-) + L-cysteine zwitterion -> L-glutamate(1-) + 3-mercaptopyruvate  (cytosol)
   Genes: MCKCALFO_01779

7. 3-mercaptopyruvate sulfurtransferase (MCPST), EC 2.8.1.2
   hydrogen cyanide + 3-mercaptopyruvate -> hydron + pyruvate + thiocyanate  (cytosol)
   Genes: MCKCALFO_00065

8. L-cysteine sulfinic acid desulfurase (CYSSADS), EC 4.1.1.12, 4.4.1.1
   3-sulfinato-L-alaninate(2-) + 2 hydron -> L-alanine + sulfur dioxide  (cytosol)
   Genes: MCKCALFO_04679 or MCKCALFO_01025

9. Phosphoadenylyl-sulfate reductase (thioredoxin) (__Ecoli_panGEMs__PAPSR)
   Reduced thioredoxin + 3'-phosphonato-5'-adenylyl sulfate(4-) -> Oxidized thioredoxin + 2 hydron + adenosine 3',5'-bismonophosphate(4-) + sulfite  (cytosol)
   Genes: (MCKCALFO_00010 and MCKCALFO_04730) or (MCKCALFO_03577 and MCKCALFO_04730)

10. 3',5'-bisphosphate nucleotidase (BPNT), EC 3.1.3.7, 3.1.3.97
   water + adenosine 3',5'-bismonophosphate(4-) -> adenosine 5'-monophosphate(2-) + hydrogenphosphate  (cytosol)
   Genes: MCKCALFO_03074

11. Phosphoadenylyl-sulfate reductase (glutaredoxin) (__Ecoli_panGEMs__PAPSR2)
   Glutaredoxin (reduced) + 3'-phosphonato-5'-adenylyl sulfate(4-) -> Glutaredoxin (oxidized) + 2 hydron + adenosine 3',5'-bismonophosphate(4-) + sulfite  (cytosol)
   Genes: (MCKCALFO_03748 and MCKCALFO_04730) or (MCKCALFO_02005 and MCKCALFO_04730) or (MCKCALFO_01666 and MCKCALFO_04730) or (MCKCALFO_01052 and MCKCALFO_04730)

12. serine O-acetyltransferase (SERAT), EC 2.3.1.30
   acetyl-CoA(4-) + L-serine <-> O-acetyl-L-serine + coenzyme A(4-)  (cytosol)
   Genes: MCKCALFO_03751

13. alanyl aminopeptidase (cys-gly) (AMPTASECG), EC 3.4.11.1, 3.4.11.2, 3.4.11.23
   L-cysteinylglycine zwitterion + water -> L-cysteine zwitterion + glycine  (cytosol)
   Genes: MCKCALFO_01775 or MCKCALFO_03033 or MCKCALFO_00063 or MCKCALFO_02553

14. D-cysteine desulfhydrase (CYSDDS), EC 4.4.1.15
   D-cysteine zwitterion + water -> hydrogen sulfide + ammonium + pyruvate  (cytosol)
   Genes: MCKCALFO_00737